1298594.4 (emmamglass/ProbioticsAndWomensHealth): Thiamine metabolism
Organism: Veillonella denticariosi JCM 15641
7 reactions and 8 genes.
The model file names no subsystems; reactions are grouped by the subsystem or pathway that their identifiers have in BiGG, VMH, KEGG or MetaCyc, so a group may be only a fragment of its pathway.
The model names genes by KEGG entries, such as aad:TC41_0491. These are probably homologs, not this organism's own genes.

reaction | equation | compartment | EC | gene rule | PMID
rxn31983_c: Hydroxyethylthiazole Kinase | 4-Methyl-5--2-hydroxyethyl-thiazole + ATP ⇌ 4-Methyl-5--2-phosphoethyl-thiazole + ADP + H+ | cytosol | 2.7.1.50 | vrm:44547418_00338 | -
rxn27845_c: 1-Deoxy-D-Xylulose-5-Phosphate Synthase | Pyruvate + H+ + Glyceraldehyde3-phosphate → CO2 + 1-deoxy-D-xylulose5-phosphate | cytosol | 2.2.1.7 | vrm:44547418_00074 | -
rxn28046_c: Hydroxymethylpyrimidine Kinase (Phosphorylating) | Toxopyrimidine + ATP ⇌ ADP + H+ + 4-Amino-5-phosphomethyl-2-methylpyrimidine | cytosol | 2.7.1.49 | vrm:44547418_00337 | -
rxn28109_c: Hydroxymethylpyrimidine Phosphokinase | 4-Amino-5-phosphomethyl-2-methylpyrimidine + ATP ⇌ 4-Amino-2-methyl-5-diphosphomethylpyrimidine + ADP | cytosol | 2.7.4.7 | vrm:44547418_00337 | -
rxn38718_c: ATP:thiamin-phosphate phosphotransferase | Thiamine phosphate + ATP → TPP + ADP | cytosol | 2.7.4.16 | aad:TC41_0491 or vrm:44547418_01054 | -
rxn31790_c: Thiamin Diphosphate Phosphohydrolase | H2O + TPP ⇌ Phosphate + H+ + Thiamine phosphate | cytosol | 3.6.1.15 | psuu:Psuf_007680 or vrm:44547418_00870 | -
rxn33098_c: Rxnqt-4191.D | H2O + Thiamine phosphate → Thiamin + Phosphate + H+ | cytosol | 3.1.3.-, 3.1.3.100, 3.1.3.2 | psuu:Psuf_007680 or llm:llmg_1854 or vrm:44547418_00870 | -